One subsystem of EMBL GEMs Actinomyces urogenitalis DSM 15434, a genome-scale metabolic model of Actinomyces urogenitalis DSM 15434: 19 reactions and 17 genes.
The model file names no subsystems; reactions are grouped by the subsystem or pathway that their identifiers have in BiGG, VMH, KEGG or MetaCyc, so a group may be only a fragment of its pathway.

reaction | equation | compartment | EC | gene rule | PMID
3-deoxy-D-arabino-heptulosonate 7-phosphate synthetase | D-Erythrose 4-phosphate + H2O + Phosphoenolpyruvate → 2-Dehydro-3-deoxy-D-arabino-heptonate 7-phosphate + Phosphate | cytosol | 2.5.1.54 | CYJ26_RS01540 | -
3-dehydroquinate synthase | 2-Dehydro-3-deoxy-D-arabino-heptonate 7-phosphate → 3-Dehydroquinate + Phosphate | cytosol | 4.2.3.4 | aroB | -
3-dehydroquinate dehydratase, irreversible | 3-Dehydroquinate → 3-Dehydroshikimate + H2O | cytosol | 4.2.1.10 | WP_081449190.1 | -
Shikimate dehydrogenase | 3-Dehydroshikimate + H+ + NADPH ⇌ NADP+ + Shikimate | cytosol | 1.1.1.282 | WP_040319874.1 | -
Shikimate kinase | ATP + Shikimate → ADP + H+ + Shikimate 5-phosphate | cytosol | 2.7.1.71 | - | -
3-phosphoshikimate 1-carboxyvinyltransferase | Phosphoenolpyruvate + Shikimate 5-phosphate ⇌ 5-O-(1-Carboxyvinyl)-3-phosphoshikimate + Phosphate | cytosol | 2.5.1.19 | CYJ26_RS01075 | -
Chorismate synthase | 5-O-(1-Carboxyvinyl)-3-phosphoshikimate → Chorismate + Phosphate | cytosol | 4.2.3.5 | aroC | -
Anthranilate synthase | Chorismate + L-Glutamine → Anthranilate + L-Glutamate + H+ + Pyruvate | cytosol | 4.1.3.27 | trpD and WP_006549532.1 | -
Anthranilate phosphoribosyltransferase | Anthranilate + 5-Phospho-alpha-D-ribose 1-diphosphate → Diphosphate + N-(5-Phospho-D-ribosyl)anthranilate | cytosol | 2.4.2.18 | trpD | -
Phosphoribosylanthranilate isomerase (irreversible) | N-(5-Phospho-D-ribosyl)anthranilate → 1-(2-Carboxyphenylamino)-1-deoxy-D-ribulose 5-phosphate | cytosol | 5.3.1.24 | priA | -
Indole-3-glycerol-phosphate synthase | 1-(2-Carboxyphenylamino)-1-deoxy-D-ribulose 5-phosphate + H+ → C'-(3-Indolyl)-glycerol 3-phosphate + CO2 + H2O | cytosol | 4.1.1.48 | CYJ26_RS01270 | -
Tryptophan synthase (indoleglycerol phosphate) | C'-(3-Indolyl)-glycerol 3-phosphate + L-Serine → Glyceraldehyde 3-phosphate + H2O + L-Tryptophan | cytosol | 4.2.1.20 | trpA and WP_006549529.1 | -
Tryptophan synthase (indoleglycerol phosphate) | C'-(3-Indolyl)-glycerol 3-phosphate → Glyceraldehyde 3-phosphate + Indole | cytosol | 4.2.1.20 | trpA and WP_006549529.1 | -
Tryptophan synthase (indole) | Indole + L-Serine → H2O + L-Tryptophan | cytosol | 4.2.1.20 | trpA and WP_006549529.1 | -
Phenylalanine transaminase | 2-Oxoglutarate + L-Phenylalanine ⇌ L-Glutamate + Phenylpyruvate | cytosol | 2.6.1.9 | CYJ26_RS08790 or CYJ26_RS05860 or dapC | -
Tyrosine transaminase | 2-Oxoglutarate + L-Tyrosine ⇌ 3-(4-Hydroxyphenyl)pyruvate + L-Glutamate | cytosol | 2.6.1.1, 2.6.1.5, 2.6.1.57 | CYJ26_RS05860 or dapC | -
Chorismate mutase | Chorismate → Prephenate | cytosol | 5.4.99.5 | WP_006548650.1 | -
Prephenate dehydrogenase | NAD+ + Prephenate → 3-(4-Hydroxyphenyl)pyruvate + CO2 + NADH | cytosol | 1.3.1.12 | WP_006548650.1 or CYJ26_RS01075 | -
Prephenate dehydratase | H+ + Prephenate → CO2 + H2O + Phenylpyruvate | cytosol | 4.2.1.91 | pheA | -

Genes: trpD, WP_006549532.1, WP_006548650.1, aroC, CYJ26_RS01540, aroB, WP_081449190.1, CYJ26_RS01270, CYJ26_RS08790, CYJ26_RS05860, dapC, CYJ26_RS01075, pheA, priA, WP_040319874.1, trpA, WP_006549529.1

Subsystem: Tyrosine, Tryptophan, and Phenylalanine Metabolism